Latilactobacillus_sakei_ELA214065_testmultiplegenomes (TheMEMOLab/SalmonMicrobialGenomeAtlas_SMGA): genome-scale metabolic model of Latilactobacillus sakei
File Latilactobacillus_sakei_ELA214065_testmultiplegenomes.mat in the GitHub repository TheMEMOLab/SalmonMicrobialGenomeAtlas_SMGA.
Created by DEMETER, Molecular Systems Physiology group

The model has 933 reactions, 896 metabolites and 540 genes. Metabolites by compartment: cytosol 778, extracellular space 118.

Subsystems (reactions, genes):
- Transport, extracellular: 126, 94
- Exchange/demand reaction: 125, 109
- Glycerophospholipid metabolism: 103, 17
- Fatty acid synthesis: 62, 7
- Cell wall biosynthesis: 61, 28
- Nucleotide interconversion: 55, 38
- Glycolysis/gluconeogenesis: 32, 32
- Lipopolysaccharide biosynthesis: 29, 1
- Pyrimidine synthesis: 21, 10
- Folate metabolism: 19, 17
- Pentose phosphate pathway: 19, 16
- Peptide metabolism: 18, 1
- Ubiquinone and other terpenoid-quinone biosynthesis: 15, 0
- Pyruvate metabolism: 15, 25
- Fatty acid oxidation: 13, 8
- Purine synthesis: 13, 17
- Aminosugar metabolism: 12, 13
- NAD metabolism: 11, 6
- CoA synthesis: 9, 6
- Phenylalanine metabolism: 9, 7
- Purine catabolism: 8, 4
- Methionine and cysteine metabolism: 8, 12
- Pyrimidine catabolism: 8, 5
- Arginine and proline metabolism: 7, 8
- Alanine and aspartate metabolism: 7, 9
- Glycine, serine, alanine, and threonine metabolism: 7, 12
- Pentose and glucuronate interconversions: 6, 6
- Reactions with no subsystem: 6, 11
- Fructose and mannose metabolism: 6, 6
- Galactose metabolism: 6, 7
- Thiamine metabolism: 6, 7
- Vitamin B12 metabolism: 5, 0
- Starch and sucrose metabolism: 5, 5
- Citric acid cycle: 5, 4
- Squalene and cholesterol synthesis: 5, 5
- Nucleotide salvage pathway: 4, 4
- Terpenoid backbone biosynthesis: 4, 1
- Cholesterol metabolism: 4, 3
- Plant polysaccharide degradation: 4, 2
- Butanoate metabolism: 3, 3
- Valine, leucine, and isoleucine metabolism: 3, 4
- Propanoate metabolism: 3, 3
- Urea cycle: 3, 2
- Glutathione metabolism: 3, 2
- Biotin metabolism: 3, 3
- Vitamin B2 metabolism: 3, 3
- Glutamate metabolism: 3, 4
- Inositol phosphate metabolism: 3, 1
- Glyoxylate and dicarboxylate metabolism: 3, 3
- Methane metabolism: 2, 2
- Tryptophan metabolism: 2, 2
- Nucleotide sugar metabolism: 2, 3
- Lysine metabolism: 2, 1
- Unassigned: 2, 4
- ROS detoxification: 2, 2
- Benzoate degradation: 1, 1
- Tetrahydrobiopterin metabolism: 1, 1
- Miscellaneous: 1, 0
- Biosynthesis of siderophore group nonribosomal peptides: 1, 1
- Aminophosphonate metabolism: 1, 1
- Vitamin B6 metabolism: 1, 0
- Histone phosphorylation: 1, 1
- Oxidative phosphorylation: 1, 1
- Lipoate metabolism: 1, 1
- Selenoamino acid metabolism: 1, 1
- Others: 1, 1
- Sulfur metabolism: 1, 3
- Tyrosine metabolism: 1, 2